One subsystem of Generated from BioCyc Pathway/Genome Database (djinnome/ypes214092cyc), a genome-scale metabolic model of an organism or community that the file does not name: 3 reactions and 3 genes.

- UDP-N-acetyl-alpha-D-glucosamine + di-trans,octa-cis-undecaprenyl phosphate → N-acetyl-alpha-D-glucosaminyl-diphospho-ditrans,octacis-undecaprenol + UMP in the CCO-CYTOSOL. UDP-N-acetylglucosamine:undecaprenylphosphate N-acetylglucosamine -1-phosphate transferase (EC 2.7.8.33), encoded by YPO3866.
- N-acetyl-alpha-D-glucosaminyl-diphospho-ditrans,octacis-undecaprenol + UDP-N-acetyl-alpha-D-mannosaminouronate → H+ + N-acetyl-beta-D-mannosaminouronyl-(1->4)-N-acetyl-alpha-D-glucosaminyl-diphospho-ditrans,octacis-undecaprenol + UDP in the CCO-CYTOSOL. ManNAcA transferase (EC 2.4.1.180), encoded by YPO3855.
- dTDP-N-acetylthomosamine + N-acetyl-beta-D-mannosaminouronyl-(1->4)-N-acetyl-alpha-D-glucosaminyl-diphospho-ditrans,octacis-undecaprenol → H+ + N-acetyl-beta-D-fucosyl-(1->4)-N-acetyl-beta-D-mannosaminouronyl-(1->4)-N-acetyl-alpha-D-glucosaminyl-diphospho-ditrans,octacis-undecaprenol + dTDP in the CCO-CYTOSOL. dTDP-N-4-acetamido-4,6-dideoxy-D-galactose transferase (EC 2.4.1.325), encoded by YPO3857.

Subsystem: enterobacterial common antigen biosynthesis